AGORA2 Cutibacterium acnes HL103PA1: Valine, leucine, and isoleucine metabolism
Organism: Cutibacterium acnes HL103PA1
30 reactions and 24 genes.

- (S)-2-Aceto-2-hydroxybutanoate <-> (R)-3-Hydroxy-3-methyl-2-oxopentanoate in the cytosol. (S)-2-Aceto-2-hydroxybutanoate isomerase (EC 1.1.1.86, 5.4.99.3), encoded by (HMPREF9341_RS05320 or WP_002513319.1) or (WP_002513319.1 or HMPREF9341_RS05320).
- (R)-2,3-Dihydroxy-3-methylpentanoate + NADP+ <-> (R)-3-Hydroxy-3-methyl-2-oxopentanoate + H+ + NADPH in the cytosol. (R)-2,3-Dihydroxy-3-methylpentanoate:NADP+ oxidoreductase (EC 1.1.1.86), encoded by (WP_002513319.1 or HMPREF9341_RS05320) or (WP_002513319.1 or HMPREF9341_RS05320).
- dihydrolipoamide + Isovaleryl-CoA <-> S-(2-Methylbutanoyl)-dihydrolipoamide + CoA in the cytosol. 3-methylbutanoyl-CoA:enzyme N6-(dihydrolipoyl)lysine (EC 2.3.1.168), encoded by HMPREF9341_RS02245 or HMPREF9341_RS10300.
- 2-methylbutanoyl-CoA(4-) + dihydrolipoamide <-> S-(2-Methylbutanoyl)-dihydrolipoamide + CoA in the cytosol. (S)-2-methylbutanoyl-CoA:enzyme N6-(dihydrolipoyl)lysine S-(2-methylbutanoyl)transferase (EC 2.3.1.168), encoded by HMPREF9341_RS02245 or HMPREF9341_RS10300.
- H+ + Pyruvate + Thiamine diphosphate -> CO2 + Hydroxy ethyl Thiamin diphosphate in the cytosol. pyruvatethiamin diphosphate acetaldehydetransferase (EC 2.2.1.6), encoded by (HMPREF9341_RS12280 and unknown gene) or HMPREF9341_RS03435 or (HMPREF9341_RS10295 and HMPREF9341_RS10290).
- 2 isobutyryl-CoA(4-) + O2 -> 2 2-Methylprop-2-enoyl-CoA + 2 H2O in the cytosol. acyl-CoA dehydrogenase (Isobutiryl-CoA) (EC 1.3.8.1), encoded by HMPREF9341_RS09665.
- L-leucine <-> (3R)-beta-Leucine in the cytosol. (2S)-alpha-Leucine 2,3-aminomutase, encoded by WP_002522025.1 or HMPREF9341_RS01150 or HMPREF9341_RS03040 or WP_002521777.1.
- dihydrolipoamide + isobutyryl-CoA(4-) <-> S-(2-Methylpropanoyl)-dihydrolipoamide + CoA in the cytosol. 2-methylpropanoyl-coa[c]:enzyme N6-(dihydrolipoyl)lysine (EC 2.3.1.168), encoded by HMPREF9341_RS02245 or HMPREF9341_RS10300.
- 2-Oxoglutarate + L-isoleucine <-> 3-methyl-2-oxopentanoate + L-glutamate in the cytosol. Isoleucine Transaminase (EC 2.6.1.42), encoded by 765061.3.1230_18.peg.
- 3-methyl-2-oxopentanoate + CoA + NAD+ -> 2-methylbutanoyl-CoA(4-) + CO2 + NADH in the cytosol. 2-oxoisovalerate dehydrogenase (acylating; 3-methyl-2-oxopentanoate) (EC 1.2.1.25), no gene assigned.
- 2 2-methylbutanoyl-CoA(4-) + O2 -> 2 2-methylcrotonoyl-CoA(4-) + 2 H2O in the cytosol. (S)-2-methylbutanoyl-CoA:oxygen 2,3-oxidoreductase (EC 1.3.8.1), encoded by HMPREF9341_RS09665.
- 2-Oxoglutarate + L-leucine <-> 4-methyl-2-oxopentanoate + L-glutamate in the cytosol. Leucine Transaminase (EC 2.6.1.42, 2.6.1.6, 2.6.1.67), encoded by 765061.3.1230_18.peg.
- 2-Oxoglutarate + L-valine <-> 3-methyl-2-oxobutanoate + L-glutamate in the cytosol. Valine Transaminase (EC 2.6.1.42, 2.6.1.6), encoded by 765061.3.1230_18.peg.
- 3-Carboxy-3-hydroxy-4-methylpentanoate + CoA + H+ <-> 3-methyl-2-oxobutanoate + Acetyl-CoA + H2O in the cytosol. 3-methyl-2-oxobutanoate synthase (EC 2.3.3.13, 4.1.3.12), encoded by 765061.3.1691.peg.
- D-erythro-3-Methylmalate + NAD+ -> 2-Oxobutanoate + CO2 + NADH in the cytosol. (2R,3S)-3-methylmalate:NAD+ oxidoreductase, encoded by 765061.3.1229.peg.
- 3-Carboxy-2-hydroxy-4-methylpentanoate + NAD+ <-> 3-Carboxy-4-methyl-2-oxopentanoate + H+ + NADH in the cytosol. 3-isopropylmalate dehydrogenase (EC 1.1.1.85), encoded by 765061.3.1229.peg.
- 3-Carboxy-4-methyl-2-oxopentanoate + H+ -> 4-methyl-2-oxopentanoate + CO2 in the cytosol. 2-Oxo-4-methyl-3-carboxypentanoate decarboxylation (EC 1.1.1.85), no gene assigned.
- 3-Carboxy-2-hydroxy-4-methylpentanoate <-> 2-Isopropylmaleate + H2O in the cytosol. 3-isopropylmalate dehydratase (EC 4.2.1.33), encoded by 765061.3.1236_15.peg or 765061.3.1237_15.peg or 765061.3.1238_16.peg.
- 2-Isopropylmaleate + H2O <-> 3-Carboxy-3-hydroxy-4-methylpentanoate in the cytosol. 2-isopropylmalate hydratase (EC 4.2.1.33), encoded by 765061.3.1236_15.peg or 765061.3.1237_15.peg or 765061.3.1238_16.peg.
- (R)-2,3-Dihydroxy-3-methylbutanoate + NADP+ <-> (S)-2-Acetolactate + H+ + NADPH in the cytosol. ketol-acid reductoisomerase (2,3-dihydroxy-3-methylbutanoate) (EC 1.1.1.86), encoded by 765061.3.1227.peg.
- (S)-2-Acetolactate <-> 2-Oxo-3-hydroxyisovalerate in the cytosol. (S)-2-Acetolactate isomerase (EC 5.4.99.3, 1.1.1.86), encoded by 765061.3.1227.peg.
- (R)-2,3-Dihydroxy-3-methylbutanoate + NADP+ <-> 2-Oxo-3-hydroxyisovalerate + H+ + NADPH in the cytosol. ketol-acid reductoisomerase (2,3-dihydroxy-3-methylbutanoate) (EC 1.1.1.86), encoded by 765061.3.1227.peg.
- (S)-2-Aceto-2-hydroxybutanoate + H+ + NADPH <-> (R)-2,3-Dihydroxy-3-methylpentanoate + NADP+ in the cytosol. ketol-acid reductoisomerase (2-Acetolactate) (EC 1.1.1.86), encoded by 765061.3.1227.peg.
- S-Acetyldihydrolipoamide + Thiamine diphosphate -> Hydroxy ethyl Thiamin diphosphate + lipoamide in the cytosol. Lipoamide synthase (EC 1.2.4.1), encoded by HMPREF9341_RS03435 or (HMPREF9341_RS10295 and HMPREF9341_RS10290).
- H+ + (S)-methylmalonyl-CoA(5-) -> CO2 + Propanoyl-CoA in the cytosol. Methylmalonyl Coenzyme A Decarboxylase (EC 4.1.1.9), no gene assigned.
- L-erythro-3-Methylmalyl-CoA <-> H2O + H+ + Mesaconyl-CoA in the cytosol. (2R,3S)-2-methylmalyl-CoA hydro-lyase (2-methylfumaryl-CoA-forming), encoded by WP_002514902.1.
- 2-methyl-3-oxopropanoate + CoA + NAD+ -> CO2 + NADH + Propanoyl-CoA in the cytosol. methylmalonate-semialdehyde dehydrogenase (EC 1.2.1.27), encoded by HMPREF9341_RS06855.
- CoA + NAD+ + Propanal -> H+ + NADH + Propanoyl-CoA in the cytosol. methylmalonate-semialdehyde dehydrogenase (propanol) (EC 1.2.1.27), encoded by HMPREF9341_RS00455.
- CoA + 3-oxopropanoate + NAD+ -> Acetyl-CoA + CO2 + NADH in the cytosol. methylmalonate-semialdehyde dehydrogenase (malonic semialdehyde) (EC 1.2.1.27), encoded by HMPREF9341_RS06855.
- H+ + L-valine <-> CO2 + Isobutylamine in the cytosol. L-Valine carboxy-lyase, encoded by WP_002514324.1.

Genes: WP_002513319.1, HMPREF9341_RS05320, HMPREF9341_RS02245, HMPREF9341_RS10300, 765061.3.1691.peg, HMPREF9341_RS12280, HMPREF9341_RS03435, HMPREF9341_RS10295, HMPREF9341_RS10290, HMPREF9341_RS09665, 765061.3.1227.peg, WP_002522025.1, HMPREF9341_RS01150, HMPREF9341_RS03040, WP_002521777.1, 765061.3.1230_18.peg, 765061.3.1229.peg, 765061.3.1236_15.peg, 765061.3.1237_15.peg, 765061.3.1238_16.peg, WP_002514902.1, HMPREF9341_RS06855, HMPREF9341_RS00455, WP_002514324.1